A KEGG organism pathway
Organism: Brucella abortus A13334 (Prokaryotes > Bacteria > Alphaproteobacteria > Brucella)
Projected from a reference pathway through KEGG orthologs, so not all of it need apply to this organism.

Reactions:
- Chorismate <=> Isochorismate (R01717, EC 5.4.4.2). Catalysed by isochorismate synthase: BAA13334_II00243.
- Isochorismate => (2S,3S)-2,3-Dihydro-2,3-dihydroxybenzoate. Isochorismate + H2O <=> (2S,3S)-2,3-Dihydro-2,3-dihydroxybenzoate + Pyruvate (R03037, EC 3.3.2.1). Catalysed by bifunctional isochorismate lyase / aryl carrier protein: BAA13334_II00238.
- (2S,3S)-2,3-Dihydro-2,3-dihydroxybenzoate => 2,3-Dihydroxybenzoate. (2S,3S)-2,3-Dihydro-2,3-dihydroxybenzoate + NAD+ <=> 2,3-Dihydroxybenzoate + NADH + H+ (R01505, EC 1.3.1.28). Catalysed by 2,3-dihydro-2,3-dihydroxybenzoate dehydrogenase: BAA13334_II00236.
- 2,3-Dihydroxybenzoate => Enterochelin. 6 ATP + 3 2,3-Dihydroxybenzoate + 3 L-Serine <=> Enterochelin + 6 AMP + 6 Diphosphate (R07644, EC 6.3.2.14). Catalysed by bifunctional isochorismate lyase / aryl carrier protein: BAA13334_II00238; 2,3-dihydroxybenzoate---[aryl-carrier protein] ligase: BAA13334_II00240; L-serine---[L-seryl-carrier protein] ligase: BAA13334_II00244.

Other genes on the map:
- BAA13334_II00233: putative enterobactin synthetase, component
- /: holo-[acyl-carrier protein] synthase [EC:6.3.2.14 2.7.8.7]

Name of this pathway: Biosynthesis of siderophore group nonribosomal peptides - Brucella abortus A13334
KEGG pathway baa01053
Class: Metabolism > Metabolism of terpenoids and polyketides
